Folate biosynthesis in Porphyromonas catoniae F0037
Subsystem of 1127696.149 (emmamglass/ProbioticsAndWomensHealth), a genome-scale metabolic model of Porphyromonas catoniae F0037. It holds 16 reactions and 14 genes.
The model file names no subsystems; reactions are grouped by the subsystem or pathway that their identifiers have in BiGG, VMH, KEGG or MetaCyc, so a group may be only a fragment of its pathway.
Gene identifiers with a prefix, such as bpro:PMF13cell1_02510, appear to be sequence matches in KEGG and can belong to other species.

- GTP + H2O → 8-amino-2,12,12-trihydroxy-4,4a,5a,6,9,10,11,11a,12,12a-decahydro-[1,3,2]dioxaphosphinino[4',5':5,6]pyrano[3,2-g]pteridine 2-oxide + PPi + H+ in the cytosol. Molybdenum Cofactor Biosynthesis Protein 1 (EC 4.1.99.18), encoded by bpro:PMF13cell1_02510.
- H2O + GTP → Formamidopyrimidine nucleoside triphosphate + H+ in the cytosol. Gtp 8,9-Hydrolase (EC 3.5.4.16), encoded by fgo:C4N16_02485 or wsu:WS2117 or pgi:PG_0625.
- H2O + Formamidopyrimidine nucleoside triphosphate ⇌ Formate + 2,5-Diaminopyrimidine nucleoside triphosphate + H+ in the cytosol. Formamidopyrimidine Nucleoside Triphosphate Amidohydrolase (EC 3.5.4.16), encoded by fgo:C4N16_02485 or wsu:WS2117 or pgi:PG_0625.
- 2,5-Diaminopyrimidine nucleoside triphosphate ⇌ 2,5-Diamino-6-(5'-triphosphoryl-3',4'-trihydroxy-2'-oxopentyl)- amino-4-oxopyrimidine in the cytosol. 2,5-Diaminopyrimidine Nucleoside Triphosphate Mutase (EC 3.5.4.16), encoded by fgo:C4N16_02485 or wsu:WS2117 or pgi:PG_0625.
- 2,5-Diamino-6-(5'-triphosphoryl-3',4'-trihydroxy-2'-oxopentyl)- amino-4-oxopyrimidine → H2O + 7,8-Dihydroneopterin 3'-triphosphate in the cytosol. 2-Amino-4-Hydroxy-6-(Erythro-1,2,3-Trihydroxypropyl) Dihydropteridine Triphosphate Hydrolase (EC 3.5.4.16), encoded by fgo:C4N16_02485 or wsu:WS2117 or pgi:PG_0625.
- 7,8-Dihydroneopterin 3'-triphosphate ⇌ Triphosphate + 6-Pyruvoyltetrahydropterin in the cytosol. 2-Amino-4-Hydroxy-6-(Erythro-1,2,3-Trihydroxypropyl) Dihydropteridine Triphosphate Lyase (EC 4.2.3.12), encoded by pgi:PG_1056.
- H2O + 7,8-Dihydroneopterin 3'-triphosphate ⇌ 2-amino-4-oxo-3,4,5,6,7,8-hexahydropteridine-6-carboxylate + H+ + Acetaldehyde + Triphosphate in the cytosol. 7,8-Dihydroneopterin 3'-Triphosphate Acetaldehyde-Lyase (6-Carboxy-5,6,7,8-Tetrahydropterin And Triphosphate-Forming) (EC 4.1.2.50), encoded by pgi:PG_1056.
- 3 H2O + 7,8-Dihydroneopterin 3'-triphosphate → Dihydroneopterin + 3 Phosphate + 2 H+ in the cytosol. 2-Amino-4-Hydroxy-6-(Erythro-1,2,3-Trihydroxypropyl) Dihydropteridine Triphosphate Phosphohydrolase (Alkaline Optimum) (EC 3.1.3.1), encoded by llm:llmg_1854.
- Dihydroneopterin ⇌ Glycolaldehyde + 6-hydroxymethyl dihydropterin in the cytosol. Dihydroneopterin Aldolase (EC 4.1.2.25), encoded by bvs:BARVI_09275.
- 6-hydroxymethyl dihydropterin + ABEE ⇌ H2O + Dihydropteroate in the cytosol. 2-Amino-4-hydroxy-6-hydroxymethyl-7,8-dihydropteridine:4- (EC 2.5.1.15), encoded by pgi:PG_1589.
- Dihydropteroate + ATP + L-Glutamate → ADP + Phosphate + H+ + Dihydrofolate in the cytosol. 7,8-dihydrofolate synthetase (EC 6.3.2.12, 6.3.2.17), encoded by bcae:A4V03_10900.
- ATP + 6-hydroxymethyl dihydropterin ⇌ AMP + 2 H+ + 2-Amino-4-hydroxy-6-hydroxymethyl-7-8-dihydropteridinediphosphate in the cytosol. 2-amino-4-hydroxy-6-hydroxymethyldihydropteridine diphosphokinase (EC 2.7.6.3), encoded by pah:Poras_0931 or toh:BCB71_09005.
- 2-Amino-4-hydroxy-6-hydroxymethyl-7-8-dihydropteridinediphosphate + ABEE → PPi + Dihydropteroate in the cytosol. (2-amino-4-hydroxy-7,8-dihydropteridin-6-yl)methyl-diphosphate:4-aminobenzoate 2-amino-4-hydroxydihydropteridine-6-methenyltransferase (EC 2.5.1.15), encoded by pgi:PG_1589.
- 2-amino-4-oxo-4,7-dihydro-3H-pyrrolo[2,3-d]pyrimidine-5-carboxylate + ATP + NH3 → 7-Cyano-7-deazaguanine + H2O + ADP + Phosphate + H+ in the cytosol. 7-carboxy-7-carbaguanine:ammonia ligase (ADP-forming) (EC 6.3.4.20), encoded by pgn:PGN_1098.
- L-Glutamine + Chorismate ⇌ L-Glutamate + ADC in the cytosol. Aminodeoxychorismate Synthase (EC 2.6.1.85), encoded by pgn:PGN_1332.
- ADC → ABEE + Pyruvate + H+ in the cytosol. Aminodeoxychorismate Lyase (EC 4.1.3.38), encoded by rbc:BN938_0039.